A KEGG organism pathway
Organism: Acinetobacter calcoaceticus (Prokaryotes > Bacteria > other Gammaproteobacteria > Acinetobacter)
The steps and any description are KEGG's general ones. This genome's genes are matched to them by orthology.

Reaction sequence 1
Step 1: Pyruvate => (S)-2-Acetolactate. (S)-2-Acetolactate + CO2 <=> 2 Pyruvate (R00226, EC 2.2.1.6). Catalysed by acetolactate synthase I/II/III large subunit: BUM88_02665, BUM88_04615; acetolactate synthase I/III small subunit: BUM88_02670.
Step 2: (S)-2-Acetolactate <=> 3-Hydroxy-3-methyl-2-oxobutanoic acid (R05071, EC 1.1.1.86). Catalysed by ketol-acid reductoisomerase: BUM88_02675.
Step 3: 3-Hydroxy-3-methyl-2-oxobutanoic acid => (R)-2,3-Dihydroxy-3-methylbutanoate. (R)-2,3-Dihydroxy-3-methylbutanoate + NADP+ <=> 3-Hydroxy-3-methyl-2-oxobutanoic acid + NADPH + H+ (R04440, EC 1.1.1.86). Catalysed by ketol-acid reductoisomerase: BUM88_02675.
  Alternative to steps 2-3: (S)-2-Acetolactate => (R)-2,3-Dihydroxy-3-methylbutanoate. (R)-2,3-Dihydroxy-3-methylbutanoate + NADP+ <=> (S)-2-Acetolactate + NADPH + H+ (R04439, EC 1.1.1.86). Catalysed by ketol-acid reductoisomerase: BUM88_02675.
Step 4: (R)-2,3-Dihydroxy-3-methylbutanoate => 3-Methyl-2-oxobutanoic acid. (R)-2,3-Dihydroxy-3-methylbutanoate <=> 3-Methyl-2-oxobutanoic acid + H2O (R04441, EC 4.2.1.9). Catalysed by dihydroxy-acid dehydratase: BUM88_19465.
Step 5: 3-Methyl-2-oxobutanoic acid <=> L-Valine. L-Valine + 2-Oxoglutarate <=> 3-Methyl-2-oxobutanoic acid + L-Glutamate (R01214, EC 2.6.1.42). Catalysed by branched-chain amino acid aminotransferase: BUM88_16690.
Step 6: New starting compound: 2-Oxobutanoate => (S)-2-Aceto-2-hydroxybutanoate. Pyruvate + 2-Oxobutanoate <=> (S)-2-Aceto-2-hydroxybutanoate + CO2 (R08648, EC 2.2.1.6). Catalysed by acetolactate synthase I/II/III large subunit: BUM88_02665, BUM88_04615; acetolactate synthase I/III small subunit: BUM88_02670.
Step 7: (S)-2-Aceto-2-hydroxybutanoate <=> (R)-3-Hydroxy-3-methyl-2-oxopentanoate (R05069, EC 1.1.1.86). Catalysed by ketol-acid reductoisomerase: BUM88_02675.
Step 8: (R)-3-Hydroxy-3-methyl-2-oxopentanoate => (R)-2,3-Dihydroxy-3-methylpentanoate. (R)-2,3-Dihydroxy-3-methylpentanoate + NADP+ <=> (R)-3-Hydroxy-3-methyl-2-oxopentanoate + NADPH + H+ (R05068, EC 1.1.1.86). Catalysed by ketol-acid reductoisomerase: BUM88_02675.
Step 9: (R)-2,3-Dihydroxy-3-methylpentanoate => (S)-3-Methyl-2-oxopentanoic acid. (R)-2,3-Dihydroxy-3-methylpentanoate <=> (S)-3-Methyl-2-oxopentanoic acid + H2O (R05070, EC 4.2.1.9). Catalysed by dihydroxy-acid dehydratase: BUM88_19465.
Step 10: (S)-3-Methyl-2-oxopentanoic acid <=> L-Isoleucine. L-Isoleucine + 2-Oxoglutarate <=> (S)-3-Methyl-2-oxopentanoic acid + L-Glutamate (R02199, EC 2.6.1.42). Catalysed by branched-chain amino acid aminotransferase: BUM88_16690.

Reaction sequence 2
Step 1: Oxaloacetate + Acetyl-CoA => Citrate. Citrate + CoA <=> Acetyl-CoA + H2O + Oxaloacetate (R00351, EC 2.3.3.1, 2.3.3.5). Catalysed by citrate synthase: BUM88_15615; 2-methylcitrate synthase: BUM88_00320.
Step 2: Citrate => Isocitrate. Citrate <=> cis-Aconitate + H2O (R01325, EC 4.2.1.3). Catalysed by aconitate hydratase: BUM88_02725; aconitate hydratase 2 / 2-methylisocitrate dehydratase: BUM88_12115. Then: Isocitrate <=> cis-Aconitate + H2O (R01900, EC 4.2.1.3). Catalysed by aconitate hydratase: BUM88_02725; aconitate hydratase 2 / 2-methylisocitrate dehydratase: BUM88_12115. Alternatively: Citrate <=> Isocitrate (R01324, EC 4.2.1.3). Catalysed by aconitate hydratase: BUM88_02725; aconitate hydratase 2 / 2-methylisocitrate dehydratase: BUM88_12115.
Step 3: Isocitrate => 2-Oxoglutarate. Isocitrate + NADP+ <=> Oxalosuccinate + NADPH + H+ (R01899, EC 1.1.1.42). Catalysed by isocitrate dehydrogenase: BUM88_13885, BUM88_13895, BUM88_14550, BUM88_14560. Then: Oxalosuccinate <=> 2-Oxoglutarate + CO2 (R00268, EC 1.1.1.42). Catalysed by isocitrate dehydrogenase: BUM88_13885, BUM88_13895, BUM88_14550, BUM88_14560. Alternatively: Isocitrate + NADP+ <=> 2-Oxoglutarate + CO2 + NADPH + H+ (R00267, EC 1.1.1.42). Catalysed by isocitrate dehydrogenase: BUM88_13885, BUM88_13895, BUM88_14550, BUM88_14560.

Reaction sequence 3
Step 1: L-Glutamate => N-Acetyl-L-glutamate. Acetyl-CoA + L-Glutamate <=> CoA + N-Acetyl-L-glutamate (R00259, EC 2.3.1.1). Catalysed by glutamate N-acetyltransferase / amino-acid N-acetyltransferase: BUM88_03250; amino-acid N-acetyltransferase: BUM88_00075.
Step 2: N-Acetyl-L-glutamate => N-Acetyl-L-glutamate 5-phosphate. ATP + N-Acetyl-L-glutamate <=> ADP + N-Acetyl-L-glutamate 5-phosphate (R02649, EC 2.7.2.8). Catalysed by acetylglutamate kinase: BUM88_04195.
Step 3: N-Acetyl-L-glutamate 5-phosphate => N-Acetyl-L-glutamate 5-semialdehyde. N-Acetyl-L-glutamate 5-semialdehyde + Orthophosphate + NADP+ <=> N-Acetyl-L-glutamate 5-phosphate + NADPH + H+ (R03443, EC 1.2.1.38). Catalysed by N-acetyl-gamma-glutamyl-phosphate reductase: BUM88_10955.
Step 4: N-Acetyl-L-glutamate 5-semialdehyde => N-Acetylornithine. N-Acetylornithine + 2-Oxoglutarate <=> N-Acetyl-L-glutamate 5-semialdehyde + L-Glutamate (R02283, EC 2.6.1.11). Catalysed by acetylornithine/N-succinyldiaminopimelate aminotransferase: BUM88_11090.
Step 5: N-Acetylornithine => L-Ornithine. N-Acetylornithine + L-Glutamate <=> L-Ornithine + N-Acetyl-L-glutamate (R02282, EC 2.3.1.35). Catalysed by glutamate N-acetyltransferase / amino-acid N-acetyltransferase: BUM88_03250.

Reaction sequence 4
Step 1: 3-Methyl-2-oxobutanoic acid + Acetyl-CoA => alpha-Isopropylmalate. alpha-Isopropylmalate + CoA <=> Acetyl-CoA + 3-Methyl-2-oxobutanoic acid + H2O (R01213, EC 2.3.3.13). Catalysed by 2-isopropylmalate synthase: BUM88_02330.
Step 2: alpha-Isopropylmalate => (2R,3S)-3-Isopropylmalate. alpha-Isopropylmalate <=> 2-Isopropylmaleate + H2O (R03968, EC 4.2.1.33). Catalysed by 3-isopropylmalate/(R)-2-methylmalate dehydratase large subunit: BUM88_02040; 3-isopropylmalate/(R)-2-methylmalate dehydratase small subunit: BUM88_02045. Then: (2R,3S)-3-Isopropylmalate <=> 2-Isopropylmaleate + H2O (R04001, EC 4.2.1.33). Catalysed by 3-isopropylmalate/(R)-2-methylmalate dehydratase large subunit: BUM88_02040; 3-isopropylmalate/(R)-2-methylmalate dehydratase small subunit: BUM88_02045.
Step 3: (2R,3S)-3-Isopropylmalate => 4-Methyl-2-oxopentanoate. (2R,3S)-3-Isopropylmalate + NAD+ <=> (2S)-2-Isopropyl-3-oxosuccinate + NADH + H+ (R04426, EC 1.1.1.85). Catalysed by 3-isopropylmalate dehydrogenase: BUM88_02055. Then: 4-Methyl-2-oxopentanoate + CO2 <=> (2S)-2-Isopropyl-3-oxosuccinate (R01652). Non-enzymatic.

Reaction sequence 5 (genes listed for only part of it)
Step 1: L-Aspartate => 4-Phospho-L-aspartate. ATP + L-Aspartate <=> ADP + 4-Phospho-L-aspartate (R00480, EC 2.7.2.4). Catalysed by aspartate kinase: BUM88_05580.
Step 2: 4-Phospho-L-aspartate => L-Aspartate 4-semialdehyde. L-Aspartate 4-semialdehyde + Orthophosphate + NADP+ <=> 4-Phospho-L-aspartate + NADPH + H+ (R02291, EC 1.2.1.11). Catalysed by aspartate-semialdehyde dehydrogenase: BUM88_02100.
Step 3: L-Aspartate 4-semialdehyde => L-2,4-Diaminobutanoate. L-Glutamate + L-Aspartate 4-semialdehyde <=> 2-Oxoglutarate + L-2,4-Diaminobutanoate (R06977, EC 2.6.1.76). Catalysed by diaminobutyrate-2-oxoglutarate transaminase: BUM88_13770, BUM88_14435.
Step 4: L-2,4-Diaminobutanoate => N(gamma)-Acetyldiaminobutyrate. Reaction R06978. No gene is listed for this step.
Step 5: N(gamma)-Acetyldiaminobutyrate => Ectoine. Reaction R06979. No gene is listed for this step.

Reaction sequence 6 (genes listed for only part of it)
Step 1: Pyruvate => (R)-2-Methylmalate. Reaction R07399. No gene is listed for this step.
Step 2: (R)-2-Methylmalate => 2-Methylmaleate. (R)-2-Methylmalate <=> 2-Methylmaleate + H2O (R03896, EC 4.2.1.35). Catalysed by 3-isopropylmalate/(R)-2-methylmalate dehydratase large subunit: BUM88_02040; 3-isopropylmalate/(R)-2-methylmalate dehydratase small subunit: BUM88_02045.
Step 3: 2-Methylmaleate => D-erythro-3-Methylmalate. 2-Methylmaleate + H2O <=> D-erythro-3-Methylmalate (R03898, EC 4.2.1.35). Catalysed by 3-isopropylmalate/(R)-2-methylmalate dehydratase large subunit: BUM88_02040; 3-isopropylmalate/(R)-2-methylmalate dehydratase small subunit: BUM88_02045.
Step 4: D-erythro-3-Methylmalate => 2-Oxobutanoate. 2-Oxobutanoate + CO2 + NADH + H+ <=> D-erythro-3-Methylmalate + NAD+ (R00994, EC 1.1.1.85). Catalysed by 3-isopropylmalate dehydrogenase: BUM88_02055.

Further reactions
  2-Oxoglutarate <=> L-Glutamate. L-Alanine + 2-Oxoglutarate <=> Pyruvate + L-Glutamate (R00258, EC 2.6.1.2). Catalysed by alanine-synthesizing transaminase: BUM88_07705.
  Links 2-Oxoglutarate + L-Phenylalanine and L-Glutamate + Phenylpyruvate. L-Phenylalanine + 2-Oxoglutarate <=> Phenylpyruvate + L-Glutamate (R00694, EC 2.6.1.1). Catalysed by aspartate aminotransferase: BUM88_14040, BUM88_14705.
  Links 2-Oxoglutarate + L-Tyrosine and L-Glutamate + 3-(4-Hydroxyphenyl)pyruvate. L-Tyrosine + 2-Oxoglutarate <=> 3-(4-Hydroxyphenyl)pyruvate + L-Glutamate (R00734, EC 2.6.1.1). Catalysed by aspartate aminotransferase: BUM88_14040, BUM88_14705.
  2-Oxoglutarate => Succinyl-CoA. 2-Oxoglutarate + CoA + NAD+ <=> Succinyl-CoA + CO2 + NADH + H+ (R08549, EC 1.2.1.105). Catalysed by 2-oxoglutarate dehydrogenase E1 component: BUM88_15575; dihydrolipoyl dehydrogenase: BUM88_09175, BUM88_15565, BUM88_16850; 2-oxoglutarate dehydrogenase E2 component (dihydrolipoamide succinyltransferase): BUM88_15570.
  2-Oxoadipate => Glutaryl-CoA. 2-Oxoadipate + CoA + NAD+ <=> Glutaryl-CoA + CO2 + NADH + H+ (R01933, EC 1.2.1.-). Catalysed by dihydrolipoyl dehydrogenase: BUM88_09175, BUM88_15565, BUM88_16850; 2-oxoglutarate dehydrogenase E2 component (dihydrolipoamide succinyltransferase): BUM88_15570.
  Pyruvate => Acetyl-CoA. Pyruvate + CoA + NAD+ <=> Acetyl-CoA + CO2 + NADH + H+ (R00209, EC 1.2.1.104). Catalysed by pyruvate dehydrogenase E1 component: BUM88_18815; dihydrolipoyl dehydrogenase: BUM88_09175, BUM88_15565, BUM88_16850; pyruvate dehydrogenase E2 component (dihydrolipoyllysine-residue acetyltransferase): BUM88_09170, BUM88_18810.
  3-Methyl-2-oxobutanoic acid => 2-Methylpropanoyl-CoA. 3-Methyl-2-oxobutanoic acid + CoA + NAD+ <=> 2-Methylpropanoyl-CoA + CO2 + NADH + H+ (R01210, EC 1.2.1.25). Catalysed by dihydrolipoyl dehydrogenase: BUM88_09175, BUM88_15565, BUM88_16850.
  2-Oxobutanoate <=> (S)-2-Aminobutanoate. (S)-2-Aminobutanoate + 2-Oxoglutarate <=> 2-Oxobutanoate + L-Glutamate (R10991, EC 2.6.1.42). Catalysed by branched-chain amino acid aminotransferase: BUM88_16690.
  (S)-3-Methyl-2-oxopentanoic acid => (S)-2-Methylbutanoyl-CoA. (S)-3-Methyl-2-oxopentanoic acid + CoA + NAD+ <=> (S)-2-Methylbutanoyl-CoA + CO2 + NADH + H+ (R03171, EC 1.2.1.25). Catalysed by dihydrolipoyl dehydrogenase: BUM88_09175, BUM88_15565, BUM88_16850.
  Oxaloacetate <=> L-Aspartate. L-Aspartate + 2-Oxoglutarate <=> Oxaloacetate + L-Glutamate (R00355, EC 2.6.1.1). Catalysed by aspartate aminotransferase: BUM88_14040, BUM88_14705.
  alpha-Isopropylmalate => (2R,3S)-3-Isopropylmalate. (2R,3S)-3-Isopropylmalate <=> alpha-Isopropylmalate (R10170, EC 4.2.1.33). Catalysed by 3-isopropylmalate/(R)-2-methylmalate dehydratase large subunit: BUM88_02040; 3-isopropylmalate/(R)-2-methylmalate dehydratase small subunit: BUM88_02045.
  (2R,3S)-3-Isopropylmalate => 4-Methyl-2-oxopentanoate. (2R,3S)-3-Isopropylmalate + NAD+ <=> 4-Methyl-2-oxopentanoate + CO2 + NADH + H+ (R10052, EC 1.1.1.85). Catalysed by 3-isopropylmalate dehydrogenase: BUM88_02055.
  4-Methyl-2-oxopentanoate <=> L-Leucine. L-Leucine + 2-Oxoglutarate <=> 4-Methyl-2-oxopentanoate + L-Glutamate (R01090, EC 2.6.1.42). Catalysed by branched-chain amino acid aminotransferase: BUM88_16690.
  4-Methyl-2-oxopentanoate => 3-Methylbutanoyl-CoA. 4-Methyl-2-oxopentanoate + CoA + NAD+ <=> 3-Methylbutanoyl-CoA + CO2 + NADH + H+ (R01651, EC 1.2.1.25). Catalysed by dihydrolipoyl dehydrogenase: BUM88_09175, BUM88_15565, BUM88_16850.
  2-(2'-Methylthio)ethylmalic acid <=> 3-(2'-Methylthio)ethylmalic acid (R08620, EC 4.2.1.170). Catalysed by 3-isopropylmalate/(R)-2-methylmalate dehydratase large subunit: BUM88_02040.
  Links 2-Oxo-5-methylthiopentanoic acid and Homomethionine. 2-Oxo-5-methylthiopentanoic acid + L-Amino acid <=> Homomethionine + 2-Oxo acid (R08622, EC 2.6.1.-). Catalysed by branched-chain amino acid aminotransferase: BUM88_16690.
  2-(3'-Methylthio)propylmalic acid <=> 3-(3'-Methylthio)propylmalic acid (R08624, EC 4.2.1.170). Catalysed by 3-isopropylmalate/(R)-2-methylmalate dehydratase large subunit: BUM88_02040.
  Links 2-Oxo-6-methylthiohexanoic acid and Dihomomethionine. 2-Oxo-6-methylthiohexanoic acid + L-Amino acid <=> Dihomomethionine + 2-Oxo acid (R08626, EC 2.6.1.-). Catalysed by branched-chain amino acid aminotransferase: BUM88_16690.
  2-(4'-Methylthio)butylmalic acid <=> 3-(4'-Methylthio)butylmalic acid (R08628, EC 4.2.1.170). Catalysed by 3-isopropylmalate/(R)-2-methylmalate dehydratase large subunit: BUM88_02040.
  2-(5'-Methylthio)pentylmalic acid <=> 3-(5'-Methylthio)pentylmalic acid (R08634, EC 4.2.1.170). Catalysed by 3-isopropylmalate/(R)-2-methylmalate dehydratase large subunit: BUM88_02040.
  2-(6'-Methylthio)hexylmalic acid <=> 3-(6'-Methylthio)hexylmalic acid (R08641, EC 4.2.1.170). Catalysed by 3-isopropylmalate/(R)-2-methylmalate dehydratase large subunit: BUM88_02040.
  2-(7'-Methylthio)heptylmalic acid <=> 3-(7'-Methylthio)heptylmalic acid (R08645, EC 4.2.1.170). Catalysed by 3-isopropylmalate/(R)-2-methylmalate dehydratase large subunit: BUM88_02040.

The pathway described above: 2-Oxocarboxylic acid metabolism - Acinetobacter calcoaceticus
KEGG pathway acal01210
Class: Pathway map

Modules complete in this genome
  Valine/isoleucine biosynthesis, pyruvate => valine / 2-oxobutanoate => isoleucine (M00019)
  Ornithine biosynthesis, glutamate => ornithine (M00028)
  Citrate cycle, first carbon oxidation, oxaloacetate => 2-oxoglutarate (M00010)
  Citrate cycle, second carbon oxidation, 2-oxoglutarate => oxaloacetate (M00011)
  Leucine biosynthesis, 2-oxoisovalerate => 2-oxoisocaproate (M00432)
  Pyruvate oxidation, pyruvate => acetyl-CoA (M00307)
